Cardiolipin Biosynthesis CL(20:3(11Z,14Z,17Z)/18:2(9Z,12Z)/18:4(6Z,9Z,12Z,15Z)/18:4(6Z,9Z,12Z,15Z)) (SMP0242747)

Organism: Homo sapiens
Category: Metabolite Pathway / Metabolic

Summary:
Cardiolipin (CL) is an important component of the inner mitochondrial membrane where it constitutes about 20% of the total lipid composition. It is essential for the optimal function of numerous enzymes that are involved in mitochondrial energy metabolism (Wikipedia). Cardiolipin biosynthesis occurs mainly in the mitochondria, but there also exists an alternative synthesis route for CDP-diacylglycerol that takes place in the endoplasmic reticulum. This second route may supplement this pathway. All membrane-localized enzymes are coloured dark green in the image. First, dihydroxyacetone phosphate (or glycerone phosphate) from glycolysis is used by the cytosolic enzyme glycerol-3-phosphate dehydrogenase [NAD(+)] to synthesize sn-glycerol 3-phosphate. Second, the mitochondrial outer membrane enzyme glycerol-3-phosphate acyltransferase esterifies an acyl-group to the sn-1 position of sn-glycerol 3-phosphate to form 1-acyl-sn-glycerol 3-phosphate (lysophosphatidic acid or LPA). Third, the enzyme 1-acyl-sn-glycerol-3-phosphate acyltransferase converts LPA into phosphatidic acid (PA or 1,2-diacyl-sn-glycerol 3-phosphate) by esterifying an acyl-group to the sn-2 position of the glycerol backbone. PA is then transferred to the inner mitochondrial membrane to continue cardiolipin synthesis. Fourth, magnesium-dependent phosphatidate cytidylyltransferase catalyzes the conversion of PA into CDP-diacylglycerol. Fifth, CDP-diacylglycerol--glycerol-3-phosphate 3-phosphatidyltransferase synthesizes phosphatidylglycerophosphate (PGP). Sixth, phosphatidylglycerophosphatase and protein-tyrosine phosphatase dephosphorylates PGP to form phosphatidylglycerol (PG). Last, cardiolipin synthase catalyzes the synthesis of cardiolipin by transferring a phosphatidyl group from a second CDP-diacylglycerol to PG. It requires a divalent metal cation cofactor.

Reactions among these elements:
1. Dihydroxyacetone phosphate + NADH => Glycerol 3-phosphate + NAD; enzyme: Glycerol-3-phosphate dehydrogenase [NAD(+)], cytoplasmic (GPD1)

Proteins:
Glycerol-3-phosphate dehydrogenase [NAD(+)], cytoplasmic (GPD1, P21695); 1-Acyl-sn-glycerol-3-phosphate acyltransferase epsilon (AGPAT5, Q9NUQ2); Phosphatidate cytidylyltransferase 2 (CDS2, O95674); CDP-diacylglycerol--glycerol-3-phosphate 3-phosphatidyltransferase, mitochondrial (PGS1, Q32NB8); Phosphatidylglycerophosphatase and protein-tyrosine phosphatase 1 (PTPMT1, Q8WUK0); Cardiolipin synthase (CRLS1, Q9UJA2); Glycerol-3-phosphate acyltransferase

Genes in the diagram:
GPAM

Metabolites:
Coenzyme A; Cytidine monophosphate; Cytidine triphosphate; Dihydroxyacetone phosphate; Eicosatrienoyl-CoA; Glycerol 3-phosphate; Hydrogen Ion; Linoleoyl-CoA; NAD; NADH; PG(16:0/16:0); Phosphate; Pyrophosphate; Water

References:
PMID 16678169, PMID 21173190, PMID 22409430, PMID 16460752, PMID 24549054, PMID 7772607, PMID 14702039, PMID 17974005